# Nucleotide metabolism - Micromonospora ureilytica DB10_83
KEGG pathway mue01232
Organism: Micromonospora ureilytica DB10_83 (Prokaryotes > Bacteria > Actinomycetota > Micromonosporales)
Genes are placed on KEGG's reference pathway by orthology. The organism may not use every step.
Only part of this genome's gene assignments is listed here.
Class: Pathway map

Reactions:
dTMP => dTDP. ATP + dTMP <=> ADP + dTDP (R02094, EC 2.7.4.9). Catalysed by dTMP kinase: tmk (ACSTAZ_02110).
Xanthosine 5'-phosphate => GMP. ATP + Xanthosine 5'-phosphate + Ammonia <=> AMP + Diphosphate + GMP (R01230, EC 6.3.5.2). Catalysed by GMP synthase (glutamine-hydrolysing): guaA (ACSTAZ_30535).
Xanthosine 5'-phosphate => GMP. ATP + Xanthosine 5'-phosphate + L-Glutamine + H2O <=> AMP + Diphosphate + GMP + L-Glutamate (R01231, EC 6.3.5.2). Catalysed by GMP synthase (glutamine-hydrolysing): guaA.
Hypoxanthine => IMP. IMP + Diphosphate <=> Hypoxanthine + 5-Phospho-alpha-D-ribose 1-diphosphate (R01132, EC 2.4.2.8). Catalysed by hypoxanthine phosphoribosyltransferase: hpt (ACSTAZ_32910).
Guanine => GMP. GMP + Diphosphate <=> Guanine + 5-Phospho-alpha-D-ribose 1-diphosphate (R01229, EC 2.4.2.8). Catalysed by hypoxanthine phosphoribosyltransferase: hpt.
dUMP => dUDP. ATP + dUMP <=> ADP + dUDP (R02098, EC 2.7.4.9). Catalysed by dTMP kinase: tmk.
Xanthine => Xanthosine 5'-phosphate. Xanthosine 5'-phosphate + Diphosphate <=> Xanthine + 5-Phospho-alpha-D-ribose 1-diphosphate (R02142, EC 2.4.2.8). Catalysed by hypoxanthine phosphoribosyltransferase: hpt.
